streptorubin B biosynthesis in an organism or community that the file does not name
Subsystem of GCA_000020225.1 (dienerlab/2026_strain_course), a genome-scale metabolic model of an organism or community that the file does not name. It holds 77 reactions and 4 genes.

reaction | equation | compartment | EC | gene rule | PMID
rxn05324_c0: Dodecanoyl-[acyl-carrier protein]:malonyl-CoA C-acyltransferase(decarboxylating, oxoacyl- and enoyl-reducing) | H+ + NADH + (2E)-Dodecenoyl-[acp] -> NAD + Dodecanoyl-ACP | cytosol | 1.3.1.9 | CP001071_1_1645 | -
rxn05345_c0: dodecanoyl-[acyl-carrier-protein]:malonyl-[acyl-carrier-protein] C-acyltransferase (decarboxylating) | H+ + Dodecanoyl-ACP + Malonyl-acyl-carrierprotein- -> CO2 + 3-oxotetradecanoyl-acp + ACP | cytosol | 2.3.1.179, 2.3.1.41 | CP001071_1_1329 or CP001071_1_635 | -
rxn05342_c0: (3R)-3-Hydroxytetradecanoyl-[acyl-carrier-protein]:NADP+ oxidoreductase | NADP + HMA <-> H+ + NADPH + 3-oxotetradecanoyl-acp | cytosol | 1.1.1.100 | - | -
rxn05349_c0: acetyl-CoA:[acyl-carrier-protein] S-acetyltransferase | Acetyl-CoA + ACP <-> CoA + Acetyl-ACP | cytosol | 2.3.1.180 | CP001071_1_635 | -
rxn05347_c0: Acyl-[acyl-carrier-protein]:malonyl-[acyl-carrier-protein] C-acyltransferase (decarboxylating) | H+ + Malonyl-acyl-carrierprotein- + Acetyl-ACP -> CO2 + Acetoacetyl-ACP + ACP | cytosol | 2.3.1.179, 2.3.1.41 | CP001071_1_1329 or CP001071_1_635 | -
rxn05339_c0: (3R)-3-Hydroxybutanoyl-[acyl-carrier protein]:NADP+ oxidoreductase | NADP + (R)-3-Hydroxybutanoyl-[acyl-carrier protein] <-> H+ + NADPH + Acetoacetyl-ACP | cytosol | 1.1.1.100 | - | -
rxn05329_c0: (3R)-3-Hydroxybutanoyl-[acyl-carrier-protein] hydro-lyase | (R)-3-Hydroxybutanoyl-[acyl-carrier protein] -> H2O + But-2-enoyl-[acyl-carrier protein] | cytosol | 4.2.1.59 | CP001071_1_1928 | -
rxn05322_c0: Butyryl-[acyl-carrier protein]:malonyl-CoA C-acyltransferase(decarboxylating, oxoacyl- and enoyl-reducing) | H+ + NADH + But-2-enoyl-[acyl-carrier protein] -> NAD + Butyryl-ACP | cytosol | 1.3.1.9 | CP001071_1_1645 | -
rxn05346_c0: butyryl-[acyl-carrier protein]:malonyl-[acyl-carrier-protein] C-acyltransferase (decarboxylating) | H+ + Butyryl-ACP + Malonyl-acyl-carrierprotein- -> CO2 + 3-Oxohexanoyl-[acp] + ACP | cytosol | 2.3.1.179, 2.3.1.41 | CP001071_1_1329 or CP001071_1_635 | -
rxn05337_c0: (3R)-3-Hydroxyhexanoyl-[acyl-carrier-protein]:NADP+ oxidoreductase | NADP + D-3-Hydroxyhexanoyl-[acp] <-> H+ + NADPH + 3-Oxohexanoyl-[acp] | cytosol | 1.1.1.100 | - | -
rxn07981_c0: 3-hydroxyacyl-[acyl-carrier-protein] dehydratase (n-C4:0) | (R)-3-Hydroxyacyl-[acyl-carrier protein] <-> H2O + But-2-enoyl-[acyl-carrier protein] | cytosol | 4.2.1.59 | CP001071_1_1928 | -
rxn05330_c0: (3R)-3-Hydroxybutanoyl-[acyl-carrier-protein] hydro-lyase | D-3-Hydroxyhexanoyl-[acp] <-> H2O + (2E)-Hexenoyl-[acp] | cytosol | 4.2.1.59 | CP001071_1_1928 | -
rxn05326_c0: Hexanoyl-[acyl-carrier protein]:malonyl-CoA C-acyltransferase(decarboxylating, oxoacyl- and enoyl-reducing) | H+ + NADH + (2E)-Hexenoyl-[acp] -> NAD + Hexanoyl-ACP | cytosol | 1.3.1.9 | CP001071_1_1645 | -
rxn05350_c0: hexanoyl-[acyl-carrier protein]:malonyl-[acyl-carrier-protein] C-acyltransferase (decarboxylating) | H+ + Hexanoyl-ACP + Malonyl-acyl-carrierprotein- -> CO2 + 3-oxooctanoyl-acp + ACP | cytosol | 2.3.1.179, 2.3.1.41 | CP001071_1_1329 or CP001071_1_635 | -
rxn05341_c0: (3R)-3-Hydroxyoctanoyl-[acyl-carrier-protein]:NADP+ oxidoreductase | NADP + (R)-3-Hydroxyoctanoyl-[acyl-carrier protein] <-> H+ + NADPH + 3-oxooctanoyl-acp | cytosol | 1.1.1.100 | - | -
rxn05332_c0: (3R)-3-Hydroxypalmitoyl-[acyl-carrier-protein] hydro-lyase | R-3-hydroxypalmitoyl-acyl-carrierprotein- <-> H2O + (2E)-Hexadecenoyl-[acp] | cytosol | 4.2.1.59 | CP001071_1_1928 | -
rxn05328_c0: Hexadecanoyl-[acyl-carrier protein]:malonyl-CoA C-acyltransferase(decarboxylating, oxoacyl- and enoyl-reducing) | H+ + NADH + (2E)-Hexadecenoyl-[acp] -> NAD + hexadecanoyl-acp | cytosol | 1.3.1.9 | CP001071_1_1645 | -
rxn08392_c0: trans hexadecenoyl-[acp] reductase | H+ + NADH + (2E)-Hexadecenoyl-[acp] -> NAD + Palmitoyl-ACP | cytosol | 1.3.1.9 | CP001071_1_1645 | -
rxn08001_c0: 3-oxoacyl-[acyl-carrier-protein] synthase (n-C18:0) | H+ + Malonyl-acyl-carrierprotein- + Palmitoyl-ACP -> CO2 + ACP + 3-Oxooctadecanoyl-[acyl-carrier protein] | cytosol | 2.3.1.179, 2.3.1.41 | CP001071_1_1329 | -
rxn07992_c0: 3-oxoacyl-[acyl-carrier-protein] reductase (n-C18:0) | H+ + NADPH + 3-Oxooctadecanoyl-[acyl-carrier protein] <-> NADP + R-3-Hydroxyoctadecanoyl-acyl-carrierprotein- | cytosol | 1.1.1.100 | - | -
rxn07979_c0: 3-hydroxyacyl-[acyl-carrier-protein] dehydratase (n-C18:0) | R-3-Hydroxyoctadecanoyl-acyl-carrierprotein- -> H2O + trans-octadec-2-enoyl-[acyl-carrier protein] | cytosol | 4.2.1.59 | CP001071_1_1928 | -
rxn05334_c0: (3R)-3-Hydroxybutanoyl-[acyl-carrier-protein] hydro-lyase | (R)-3-Hydroxyoctanoyl-[acyl-carrier protein] -> H2O + (2E)-Octenoyl-[acp] | cytosol | 4.2.1.59 | CP001071_1_1928 | -
rxn05325_c0: Octanoyl-[acyl-carrier protein]:malonyl-CoA C-acyltransferase(decarboxylating, oxoacyl- and enoyl-reducing) | H+ + NADH + (2E)-Octenoyl-[acp] -> NAD + Octanoyl-ACP | cytosol | 1.3.1.9 | CP001071_1_1645 | -
rxn05343_c0: Octanoyl-[acyl-carrier protein]:malonyl-[acyl-carrier-protein] C-acyltransferase (decarboxylating) | H+ + Octanoyl-ACP + Malonyl-acyl-carrierprotein- -> CO2 + 3-oxodecanoyl-acp + ACP | cytosol | 2.3.1.179, 2.3.1.41 | CP001071_1_1329 or CP001071_1_635 | -
rxn05338_c0: (3R)-3-Hydroxydecanoyl-[acyl-carrier-protein]:NADP+ oxidoreductase | H+ + NADPH + 3-oxodecanoyl-acp -> NADP + (R)-3-Hydroxydecanoyl-[acyl-carrier protein] | cytosol | 1.1.1.100 | - | -
rxn05333_c0: (3R)-3-Hydroxybutanoyl-[acyl-carrier-protein] hydro-lyase | (R)-3-Hydroxydecanoyl-[acyl-carrier protein] <-> H2O + (2E)-Decenoyl-[acp] | cytosol | 4.2.1.59 | CP001071_1_1928 | -
rxn05327_c0: Decanoyl-[acyl-carrier protein]:malonyl-CoA C-acyltransferase(decarboxylating, oxoacyl- and enoyl-reducing) | H+ + NADH + (2E)-Decenoyl-[acp] -> NAD + Decanoyl-ACP | cytosol | 1.3.1.9 | CP001071_1_1645 | -
rxn05348_c0: Decanoyl-[acyl-carrier protein]:malonyl-[acyl-carrier-protein] C-acyltransferase (decarboxylating) | H+ + Decanoyl-ACP + Malonyl-acyl-carrierprotein- -> CO2 + 3-oxododecanoyl-acp + ACP | cytosol | 2.3.1.179, 2.3.1.41 | CP001071_1_1329 or CP001071_1_635 | -
rxn05340_c0: (3R)-3-Hydroxydodecanoyl-[acyl-carrier-protein]:NADP+ oxidoreductase | NADP + D-3-Hydroxydodecanoyl-[acp] <-> H+ + NADPH + 3-oxododecanoyl-acp | cytosol | 1.1.1.100 | - | -
rxn05335_c0: (3R)-3-Hydroxypalmitoyl-[acyl-carrier-protein] hydro-lyase | HMA <-> H2O + (2E)-Tetradecenoyl-[acp] | cytosol | 4.2.1.59 | CP001071_1_1928 | -
rxn05323_c0: Tetradecanoyl-[acyl-carrier protein]:malonyl-CoA C-acyltransferase(decarboxylating, oxoacyl- and enoyl-reducing) | H+ + NADH + (2E)-Tetradecenoyl-[acp] -> NAD + Myristoyl-ACP | cytosol | 1.3.1.9 | CP001071_1_1645 | -
rxn05344_c0: Tetradecanoyl-[acyl-carrier protein]:malonyl-[acyl-carrier-protein] C-acyltransferase (decarboxylating) | H+ + Myristoyl-ACP + Malonyl-acyl-carrierprotein- -> CO2 + 3-oxohexadecanoyl-acp + ACP | cytosol | 2.3.1.179, 2.3.1.41 | CP001071_1_1329 or CP001071_1_635 | -
rxn05336_c0: (3R)-3-Hydroxypalmitoyl-[acyl-carrier-protein]:NADP+ oxidoreductase | NADP + R-3-hydroxypalmitoyl-acyl-carrierprotein- <-> H+ + NADPH + 3-oxohexadecanoyl-acp | cytosol | 1.1.1.100 | - | -
rxn05360_c0: 4-methyl-3-oxo-hexanoyl-ACP:NADP+ oxidoreductase | H+ + NADPH + 4-methyl-3-oxo-hexanoyl-ACP <-> NADP + 4-methyl-3-hydroxy-hexanoyl-ACP | cytosol | 1.1.1.100 | - | -
rxn05364_c0: 6-methyl-3-oxo-octanoyl-ACP:NADP+ oxidoreductase | H+ + NADPH + 6-methyl-3-oxo-octanoyl-ACP <-> NADP + 6-methyl-3-hydroxy-octanoyl-ACP | cytosol | 1.1.1.100 | - | -
rxn05368_c0: 8-methyl-3-oxo-decanoyl-ACP:NADP+ oxidoreductase | H+ + NADPH + 8-methyl-3-oxo-decanoyl-ACP <-> NADP + 8-methyl-3-hydroxy-decanoyl-ACP | cytosol | 1.1.1.100 | - | -
rxn05372_c0: 10-methyl-3-oxo-dodecanoyl-ACP:NADP+ oxidoreductase | H+ + NADPH + 10-methyl-3-oxo-dodecanoyl-ACP <-> NADP + 10-methyl-3-hydroxy-dodecanoyl-ACP | cytosol | 1.1.1.100 | - | -
rxn05376_c0: 12-methyl-3-oxo-tetra-decanoyl-ACP:NADP+ oxidoreductase | H+ + NADPH + 12-methyl-3-oxo-tetra-decanoyl-ACP <-> NADP + 12-methyl-3-hydroxy-tetra-decanoyl-ACP | cytosol | 1.1.1.100 | - | -
rxn05380_c0: 14-methyl-3-oxo-hexa-decanoyl-ACP:NADP+ oxidoreductase | H+ + NADPH + 14-methyl-3-oxo-hexa-decanoyl-ACP <-> NADP + 14-methyl-3-hydroxy-hexa-decanoyl-ACP | cytosol | 1.1.1.100 | - | -
rxn05385_c0: 5-methyl-3-oxo-hexanoyl-ACP:NADP+ oxidoreductase | H+ + NADPH + 5-methyl-3-oxo-hexanoyl-ACP <-> NADP + 5-methyl-3-hydroxy-hexanoyl-ACP | cytosol | 1.1.1.100 | - | -
rxn05389_c0: 7-methyl-3-oxo-octanoyl-ACP:NADP+ oxidoreductase | H+ + NADPH + 7-methyl-3-oxo-octanoyl-ACP <-> NADP + 7-methyl-3-hydroxy-octanoyl-ACP | cytosol | 1.1.1.100 | - | -
rxn05393_c0: 9-methyl-3-oxo-decanoyl-ACP:NADP+ oxidoreductase | H+ + NADPH + 9-methyl-3-oxo-decanoyl-ACP <-> NADP + 9-methyl-3-hydroxy-decanoyl-ACP | cytosol | 1.1.1.100 | - | -
rxn05397_c0: 11-methyl-3-oxo-dodecanoyl-ACP:NADP+ oxidoreductase | H+ + NADPH + 11-methyl-3-oxo-dodecanoyl-ACP <-> NADP + 11-methyl-3-hydroxy-dodecanoyl-ACP | cytosol | 1.1.1.100 | - | -
rxn05401_c0: 13-methyl-3-oxo-tetra-decanoyl-ACP:NADP+ oxidoreductase | H+ + NADPH + 13-methyl-3-oxo-tetra-decanoyl-ACP <-> NADP + 13-methyl-3-hydroxy-tetra-decanoyl-ACP | cytosol | 1.1.1.100 | - | -
rxn05405_c0: 15-methyl-3-oxo-hexa-decanoyl-ACP:NADP+ oxidoreductase | H+ + NADPH + 15-methyl-3-oxo-hexa-decanoyl-ACP <-> NADP + 15-methyl-3-hydroxy-hexa-decanoyl-ACP | cytosol | 1.1.1.100 | - | -
rxn05410_c0: 4-methyl-3-oxo-pentanoyl-ACP:NADP+ oxidoreductase | H+ + NADPH + 4-methyl-3-oxo-pentanoyl-ACP <-> NADP + 4-methyl-3-hydroxy-pentanoyl-ACP | cytosol | 1.1.1.100 | - | -
rxn05414_c0: 6-methyl-3-oxo-heptanoyl-ACP:NADP+ oxidoreductase | H+ + NADPH + 6-methyl-3-oxo-heptanoyl-ACP <-> NADP + 6-methyl-3-hydroxy-heptanoyl-ACP | cytosol | 1.1.1.100 | - | -
rxn05418_c0: 8-methyl-3-oxo-nonanoyl-ACP:NADP+ oxidoreductase | H+ + NADPH + 8-methyl-3-oxo-nonanoyl-ACP <-> NADP + 8-methyl-3-hydroxy-nonanoyl-ACP | cytosol | 1.1.1.100 | - | -
rxn05422_c0: 10-methyl-3-oxo-undecanoyl-ACP:NADP+ oxidoreductase | H+ + NADPH + 10-methyl-3-oxo-undecanoyl-ACP <-> NADP + 10-methyl-3-hydroxy-undecanoyl-ACP | cytosol | 1.1.1.100 | - | -
rxn05426_c0: 12-methyl-3-oxo-tridecanoyl-ACP:NADP+ oxidoreductase | H+ + NADPH + 12-methyl-3-oxo-tridecanoyl-ACP <-> NADP + 12-methyl-3-hydroxy-tridecanoyl-ACP | cytosol | 1.1.1.100 | - | -
rxn05430_c0: 14-methyl-3-oxo-pentadecanoyl-ACP:NADP+ oxidoreductase | H+ + NADPH + 14-methyl-3-oxo-pentadecanoyl-ACP <-> NADP + 14-methyl-3-hydroxy-pentadecanoyl-ACP | cytosol | 1.1.1.100 | - | -
rxn05461_c0: 3-Hydroxyoctodecanoyl-ACP:NADP+ oxidoreductase | H+ + NADPH + 3-Oxooctodecanoyl-ACP <-> NADP + 3-Hydroxyoctodecanoyl-ACP | cytosol | 1.1.1.100 | - | -
rxn05994_c0: acyl-[acyl-carrier-protein]:NAD+ oxidoreductase | H+ + NADH + trans-2,3-Dehydroacyl-[acyl-carrier protein] -> NAD + Acyl-[acyl-carrier protein] | cytosol | 1.3.1.9 | CP001071_1_1645 | -
rxn06698_c0: (3R)-3-Hydroxypalmitoyl-[acyl-carrier protein] hydro-lyase | R-3-hydroxypalmitoyl-acyl-carrierprotein- <-> H2O + 2-Hexadecenoyl-[acyl-carrier protein] | cytosol | 4.2.1.59 | CP001071_1_1928 | -
rxn07579_c0: rxn07579 | H+ + NADH + (2E)-Octadecenoyl-[acp] -> NAD + Stearoyl-[acyl-carrier protein] | cytosol | 1.3.1.9 | CP001071_1_1645 | -
rxn07997_c0: 3-oxoacyl-[acyl-carrier-protein] synthase (n-C12:1) | H+ + Malonyl-acyl-carrierprotein- + cis-dec-3-enoyl-[acyl-carrier protein] -> CO2 + ACP + 3-oxo-cis-dodec-5-enoyl-[acyl-carrier protein] | cytosol | 2.3.1.179, 2.3.1.41 | CP001071_1_1329 | -
rxn07987_c0: 3-oxoacyl-[acyl-carrier-protein] reductase (n-C12:1) | H+ + NADPH + 3-oxo-cis-dodec-5-enoyl-[acyl-carrier protein] <-> NADP + (R)-3-hydroxy-cis-dodec-5-enoyl-[acyl-carrier protein] | cytosol | 1.1.1.100 | - | -
rxn07976_c0: 3-hydroxyacyl-[acyl-carrier-protein] dehydratase (n-C12:1) | (R)-3-hydroxy-cis-dodec-5-enoyl-[acyl-carrier protein] -> H2O + trans-3-cis-5-dodecenoyl-[acyl-carrier protein] | cytosol | 4.2.1.59 | CP001071_1_1928 | -
rxn08386_c0: enoyl-[acyl-carrier-protein] reductase (NADH) (n-C12:1) | H+ + NADH + trans-3-cis-5-dodecenoyl-[acyl-carrier protein] <-> NAD + cis-dodec-5-enoyl-[acyl-carrier protein] | cytosol | 1.3.1.9 | CP001071_1_1645 | -
rxn07998_c0: 3-oxoacyl-[acyl-carrier-protein] synthase (n-C14:1) | H+ + Malonyl-acyl-carrierprotein- + cis-dodec-5-enoyl-[acyl-carrier protein] -> CO2 + ACP + 3-oxo-cis-myristol-7-eoyl-[acyl-carrier protein] | cytosol | 2.3.1.179, 2.3.1.41 | CP001071_1_1329 | -
rxn07989_c0: 3-oxoacyl-[acyl-carrier-protein] reductase (n-C14:1) | H+ + NADPH + 3-oxo-cis-myristol-7-eoyl-[acyl-carrier protein] <-> NADP + (R)-3-hydroxy-cis-myristol-7-eoyl-[acyl-carrier protein] | cytosol | 1.1.1.100 | - | -
rxn07977_c0: 3-hydroxyacyl-[acyl-carrier-protein] dehydratase (n-C14:1) | (R)-3-hydroxy-cis-myristol-7-eoyl-[acyl-carrier protein] -> H2O + trans-3-cis-7-myristoleoyl-[acyl-carrier protein] | cytosol | 4.2.1.59 | CP001071_1_1928 | -
rxn08390_c0: enoyl-[acyl-carrier-protein] reductase (NADH) (n-C14:1) | H+ + NADH + trans-3-cis-7-myristoleoyl-[acyl-carrier protein] <-> NAD + Tetradecenoyl-ACP | cytosol | 1.3.1.9 | CP001071_1_1645 | -
rxn08000_c0: 3-oxoacyl-[acyl-carrier-protein] synthase (n-C16:1) | H+ + Malonyl-acyl-carrierprotein- + Tetradecenoyl-ACP -> CO2 + ACP + 3-oxo-cis-palm-9-eoyl-[acyl-carrier protein] | cytosol | 2.3.1.179, 2.3.1.41 | CP001071_1_1329 | -
rxn07991_c0: 3-oxoacyl-[acyl-carrier-protein] reductase (n-C16:1) | H+ + NADPH + 3-oxo-cis-palm-9-eoyl-[acyl-carrier protein] <-> NADP + (R)-3-hydroxy-cis-palm-9-eoyl-[acyl-carrier protein] | cytosol | 1.1.1.100 | - | -
rxn07978_c0: 3-hydroxyacyl-[acyl-carrier-protein] dehydratase (n-C16:1) | (R)-3-hydroxy-cis-palm-9-eoyl-[acyl-carrier protein] -> H2O + trans-3-cis-9-palmitoleoyl-[acyl-carrier protein] | cytosol | 4.2.1.59 | CP001071_1_1928 | -
rxn08394_c0: enoyl-[acyl-carrier-protein] reductase (NADH) (n-C16:1) | H+ + NADH + trans-3-cis-9-palmitoleoyl-[acyl-carrier protein] <-> NAD + Hexadecenoyl-ACP | cytosol | 1.3.1.9 | CP001071_1_1645 | -
rxn08002_c0: 3-oxoacyl-[acyl-carrier-protein] synthase (n-C18:1) | H+ + Malonyl-acyl-carrierprotein- + Hexadecenoyl-ACP -> CO2 + ACP + 3-oxo-cis-vacc-11-enoyl-[acyl-carrier protein] | cytosol | 2.3.1.179, 2.3.1.41 | CP001071_1_1329 | -
rxn07993_c0: 3-oxoacyl-[acyl-carrier-protein] reductase (n-C18:1) | H+ + NADPH + 3-oxo-cis-vacc-11-enoyl-[acyl-carrier protein] <-> NADP + (R)-3-hydroxy-cis-vacc-11-enoyl-[acyl-carrier protein] | cytosol | 1.1.1.100 | - | -
rxn07980_c0: 3-hydroxyacyl-[acyl-carrier-protein] dehydratase (n-C18:1) | (R)-3-hydroxy-cis-vacc-11-enoyl-[acyl-carrier protein] -> H2O + trans-3-cis-11-vacceoyl-[acyl-carrier protein] | cytosol | 4.2.1.59 | CP001071_1_1928 | -
rxn08398_c0: enoyl-[acyl-carrier-protein] reductase (NADH) (n-C18:1) | H+ + NADH + trans-3-cis-11-vacceoyl-[acyl-carrier protein] <-> NAD + Octadecenoyl-ACP | cytosol | 1.3.1.9 | CP001071_1_1645 | -
rxn08766_c0: beta-ketoacyl-ACP synthase (2) | H+ + Acetyl-CoA + Malonyl-acyl-carrierprotein- -> CO2 + CoA + Acetoacetyl-ACP | cytosol | 2.3.1.180 | CP001071_1_635 | -
rxn13667_c0: b-ketoacyl synthetase (Iso-C14:0) | 12 H+ + 8 NADPH + 4 Malonyl-acyl-carrierprotein- + Iso-C6:0 ACP -> 4 H2O + 4 CO2 + 8 NADP + 4 ACP + Iso-C14:0 ACP | cytosol | 2.3.1.179, 2.3.1.41 | CP001071_1_1329 | -
rxn13668_c0: b-ketoacyl synthetase (Iso-C15:0) | 12 H+ + 8 NADPH + 4 Malonyl-acyl-carrierprotein- + Iso-C7:0 ACP -> 4 H2O + 4 CO2 + 8 NADP + 4 ACP + iso-C15:0 ACP | cytosol | 2.3.1.179, 2.3.1.41 | CP001071_1_1329 | -
rxn13669_c0: b-ketoacyl synthetase (C15:0) | 15 H+ + 10 NADPH + 5 Malonyl-acyl-carrierprotein- + Fatty Acid (n-C5:0 ACP) -> 5 H2O + 5 CO2 + 10 NADP + 5 ACP + pentadecanoyl-ACP (n-C15:0ACP) | cytosol | 2.3.1.179, 2.3.1.41 | CP001071_1_1329 | -
rxn13671_c0: b-ketoacyl synthetase (Iso-C16:0) | 15 H+ + 10 NADPH + 5 Malonyl-acyl-carrierprotein- + Iso-C6:0 ACP -> 5 H2O + 5 CO2 + 10 NADP + 5 ACP + Iso-C16:0 ACP | cytosol | 2.3.1.179, 2.3.1.41 | CP001071_1_1329 | -
rxn13673_c0: b-ketoacyl synthetase (C17:0) | 18 H+ + 12 NADPH + 6 Malonyl-acyl-carrierprotein- + Fatty Acid (n-C5:0 ACP) -> 6 H2O + 6 CO2 + 12 NADP + 6 ACP + heptadecanoyl-ACP (n-C17:0ACP) | cytosol | 2.3.1.179, 2.3.1.41 | CP001071_1_1329 | -

Genes: CP001071_1_1645, CP001071_1_1928, CP001071_1_1329, CP001071_1_635